AGORA2 Campylobacter jejuni subsp jejuni ICDCCJ07001: genome-scale metabolic model of Campylobacter jejuni subsp jejuni ICDCCJ07001 (version 2.01)
AGORA2 reconstructs the metabolism of human-associated microbes: drafts from KBase/ModelSEED refined with the DEMETER pipeline (Heinken et al. 2023, PMID 36658342).

The model has 1071 reactions, 974 metabolites and 459 genes. Metabolites by compartment: cytosol 772, extracellular space 101, periplasm 101.

Subsystems (reactions, genes):
- Transport, periplasmatic: 200, 0
- Exchange/demand reaction: 119, 86
- Glycerophospholipid metabolism: 116, 10
- Fatty acid synthesis: 98, 5
- Nucleotide interconversion: 44, 18
- Lipopolysaccharide biosynthesis: 30, 11
- Folate metabolism: 23, 14
- Valine, leucine, and isoleucine metabolism: 22, 12
- Cell wall biosynthesis: 22, 19
- Ubiquinone and other terpenoid-quinone biosynthesis: 19, 8
- Arginine and proline metabolism: 18, 13
- Peptide metabolism: 18, 2
- Reactions with no subsystem: 18, 4
- Biotin metabolism: 17, 7
- Citric acid cycle: 17, 17
- Glycolysis/gluconeogenesis: 16, 15
- Methionine and cysteine metabolism: 14, 13
- Histidine metabolism: 12, 10
- Terpenoid backbone biosynthesis: 12, 5
- Aminosugar metabolism: 11, 13
- Purine synthesis: 11, 12
- Glycine, serine, alanine, and threonine metabolism: 11, 13
- Phenylalanine metabolism: 11, 12
- Lysine metabolism: 10, 10
- Vitamin B12 metabolism: 10, 1
- Pyruvate metabolism: 10, 8
- CoA synthesis: 10, 9
- Thiamine metabolism: 10, 12
- Vitamin B2 metabolism: 10, 10
- Pyrimidine synthesis: 9, 11
- Pentose phosphate pathway: 8, 7
- Alanine and aspartate metabolism: 8, 8
- Tryptophan metabolism: 8, 11
- Heme synthesis: 8, 7
- Urea cycle: 7, 5
- Glutamate metabolism: 7, 7
- NAD metabolism: 7, 4
- Vitamin B6 metabolism: 6, 7
- Glutathione metabolism: 6, 3
- Tyrosine metabolism: 5, 6
- Drug metabolism: 5, 2
- Unassigned: 5, 3
- Propanoate metabolism: 3, 3
- Tetrahydrobiopterin metabolism: 3, 2
- Cholesterol metabolism: 3, 2
- Fructose and mannose metabolism: 3, 3
- ROS detoxification: 3, 3
- Benzoate degradation: 2, 2
- Purine catabolism: 2, 2
- Pentose and glucuronate interconversions: 2, 2
- Fatty acid oxidation: 2, 4
- Nucleotide salvage pathway: 2, 2
- Nucleotide sugar metabolism: 2, 0
- Galactose metabolism: 2, 4
- tRNA Charging: 2, 2
- Others: 2, 2
- Beta-alanine metabolism: 1, 1
- Aminobenzoate degradation: 1, 1
- Transport, extracellular: 1, 0
- Glyoxylate and dicarboxylate metabolism: 1, 1
- Starch and sucrose metabolism: 1, 1
- Miscellaneous: 1, 1
- Pyrimidine catabolism: 1, 1
- Oxidative phosphorylation: 1, 1
- Zeatin biosynthesis: 1, 1
- Sulfur metabolism: 1, 0